FuL2_transposed_filled_constrained (YahyaFarooqi/AntiGEM): Exchange and demand reactions
Organism: Bacillus subtilis subsp. subtilis str. 168
18 reactions.

Boundary reactions, extracellular space, leaves the system: Acetate; CO2; Glycolate; H2O.
Boundary reactions, extracellular space, enters the system: Iron (Fe3+); D-Glucose; L-Glutamate; Calcium; Citrate; Sulfate; L-Tryptophan; Potassium; Magnesium; O2; Phosphate.
Boundary reactions, extracellular space, closed by default: Allantoin; Urea.
Boundary reactions, extracellular space, both ways: Ammonium.